ATP-driven transport in an organism or community that the file does not name
Subsystem of 1208_or_mb1_mdr_rdr_dp_mb2_lib_bz_fix (JorgeAEP/JorgeEspejel_MasterThesis), a genome-scale metabolic model of an organism or community that the file does not name. It holds 11 reactions and 9 genes.
The model file names no subsystems; reactions are grouped by the subsystem or pathway that their identifiers have in BiGG, VMH, KEGG or MetaCyc, so a group may be only a fragment of its pathway.

reaction | equation | compartment | EC | gene rule | PMID
ARGabc: L-arginine transport via ABC system | L-Arginine [extracellular space] + ATP [cytosol] + H2O [cytosol] → ADP [cytosol] + L-Arginine [cytosol] + H+ [cytosol] + Phosphate [cytosol] | several | 3.6.3.21 | GJPKOK_00616 or GJPKOK_01127 or GJPKOK_01440 or GJPKOK_01482 or (GJPKOK_01127 and GJPKOK_01482) | -
ASNabc: L-asparagine transport via ABC system | L-Asparagine [extracellular space] + ATP [cytosol] + H2O [cytosol] → ADP [cytosol] + L-Asparagine [cytosol] + H+ [cytosol] + Phosphate [cytosol] | several | - | GJPKOK_00616 or GJPKOK_01440 or GJPKOK_01482 | -
GLYabc: Glycine transport via ABC system | ATP [cytosol] + Glycine [extracellular space] + H2O [cytosol] → ADP [cytosol] + Glycine [cytosol] + H+ [cytosol] + Phosphate [cytosol] | several | - | GJPKOK_00616 or GJPKOK_01440 or GJPKOK_01482 | -
LYSabc: L-lysine transport via ABC system | ATP [cytosol] + H2O [cytosol] + L-Lysine [extracellular space] → ADP [cytosol] + H+ [cytosol] + L-Lysine [cytosol] + Phosphate [cytosol] | several | 3.6.3.21 | GJPKOK_00616 or GJPKOK_01440 or GJPKOK_01482 | -
NAabc | ATP [cytosol] + H2O [cytosol] + Sodium [extracellular space] → ADP [cytosol] + H+ [cytosol] + Sodium [cytosol] + Phosphate [cytosol] | several | - | GJPKOK_01670 | -
PHEabc | ATP [cytosol] + H2O [cytosol] + L-Phenylalanine [extracellular space] → ADP [cytosol] + H+ [cytosol] + L-Phenylalanine [cytosol] + Phosphate [cytosol] | several | - | GJPKOK_00616 or GJPKOK_01440 or GJPKOK_01482 | -
RAFFabc: Raffinose transport via ABC system (import) | ATP [cytosol] + H2O [cytosol] + Raffinose [extracellular space] → ADP [cytosol] + H+ [cytosol] + Phosphate [cytosol] + Raffinose [cytosol] | several | - | GJPKOK_03884 and GJPKOK_03886 | -
SERabc: L-serine transport via ABC system | ATP [cytosol] + H2O [cytosol] + L-Serine [extracellular space] → ADP [cytosol] + H+ [cytosol] + Phosphate [cytosol] + L-Serine [cytosol] | several | - | GJPKOK_00616 or GJPKOK_01440 or GJPKOK_01482 | -
THRabc: L-threonine transport via ABC system | ATP [cytosol] + H2O [cytosol] + L-Threonine [extracellular space] → ADP [cytosol] + H+ [cytosol] + Phosphate [cytosol] + L-Threonine [cytosol] | several | - | GJPKOK_00616 or GJPKOK_01440 or GJPKOK_01482 or (GJPKOK_00029 and GJPKOK_00031) | -
TRPabc | ATP [cytosol] + H2O [cytosol] + L-Tryptophan [extracellular space] → ADP [cytosol] + H+ [cytosol] + Phosphate [cytosol] + L-Tryptophan [cytosol] | several | - | GJPKOK_00616 or GJPKOK_01440 or GJPKOK_01482 | -
TYRabc | ATP [cytosol] + H2O [cytosol] + L-Tyrosine [extracellular space] → ADP [cytosol] + H+ [cytosol] + Phosphate [cytosol] + L-Tyrosine [cytosol] | several | - | GJPKOK_00616 or GJPKOK_01440 or GJPKOK_01482 | -

Genes: GJPKOK_00616, GJPKOK_01127, GJPKOK_01440, GJPKOK_01482, GJPKOK_01670, GJPKOK_03884, GJPKOK_03886, GJPKOK_00029, GJPKOK_00031